One subsystem of 2702.331 (emmamglass/bacterialvaginosis_interactions), a genome-scale metabolic model of Gardnerella vaginalis: 16 reactions and 22 genes.
The model file names no subsystems; reactions are grouped by the subsystem or pathway that their identifiers have in BiGG, VMH, KEGG or MetaCyc, so a group may be only a fragment of its pathway.
Gene identifiers with a prefix, such as gvh:HMPREF9231_1168, appear to be sequence matches in KEGG and can belong to other species.

1. Phosphoglucomutase, EC 5.4.2.2, 5.4.2.7
   Ribose 1-phosphate <-> alpha-D-Ribose 5-phosphate  (cytosol)
   Genes: gvh:HMPREF9231_1168 or jaz:YQ44_22100 or stur:STURON_00823

2. Transketolase, EC 2.2.1.1
   D-Xylulose5-phosphate + alpha-D-Ribose 5-phosphate <-> Glyceraldehyde3-phosphate + Sedoheptulose7-phosphate  (cytosol)
   Genes: gva:HMPREF0424_0902 or apv:Apar_0129

3. Transaldolase, EC 2.2.1.2
   Sedoheptulose7-phosphate + Glyceraldehyde3-phosphate <-> D-fructose-6-phosphate + D-Erythrose4-phosphate  (cytosol)
   Genes: gvg:HMPREF0421_20790

4. D-Fructose 6-phosphate:D-glyceraldehyde-3-phosphate glycolaldehyde transferase, EC 2.2.1.1
   D-Xylulose5-phosphate + D-Erythrose4-phosphate <-> Glyceraldehyde3-phosphate + 6-O-phosphonato-beta-D-fructofuranose  (cytosol)
   Genes: gva:HMPREF0424_0902 or apv:Apar_0129

5. D-Arabino-Hex-3-Ulose-6-Phosphate Isomerase, EC 5.3.1.27
   D-arabino-6-Phospho-hex-3-ulose <-> 6-O-phosphonato-beta-D-fructofuranose  (cytosol)
   Genes: gvg:HMPREF0421_21239

6. Ribokinase, EC 2.7.1.15
   D-Ribose + ATP <-> ADP + H+ + ribose-5-phosphate  (cytosol)
   Genes: gvh:HMPREF9231_0080 or phau:PH4a_17015 or mbj:KQ51_01759 or gvh:HMPREF9231_0377

7. 5-phosphoribose isomerase, EC 5.3.1.6
   ribose-5-phosphate <-> D-Ribulose5-phosphate  (cytosol)
   Genes: gvh:HMPREF9231_1170

8. Phosphogluconate Dehydrogenase (Decarboxylating), EC 1.1.1.351, 1.1.1.44
   6-Phospho-D-gluconate + NADP <-> CO2 + NADPH + D-Ribulose5-phosphate  (cytosol)
   Genes: snu:SPNA45_01674 or gvg:HMPREF0421_21329 or gvg:HMPREF0421_20299

9. Erythrose-4-Phosphate Epimerase, EC 5.1.3.1
   D-Ribulose5-phosphate <-> D-Xylulose5-phosphate  (cytosol)
   Genes: gvh:HMPREF9231_0758

10. D-Xylulose 5-Phosphate D-Glyceraldehyde-3-Phosphate-Lyase (Adding Phosphate; Acetyl-Phosphate-Forming), EC 4.1.2.22, 4.1.2.9
   Phosphate + D-Xylulose5-phosphate -> H2O + Glyceraldehyde3-phosphate + Acetylphosphate  (cytosol)
   Genes: gvg:HMPREF0421_20576

11. 5-phosphoribose pyrophosphorylase, EC 2.7.6.1
   ATP + ribose-5-phosphate <-> AMP + H+ + PRPP  (cytosol)
   Genes: gvg:HMPREF0421_21160 or gvh:HMPREF9231_0708

12. 2-Deoxy-D-ribose 1-phosphate 1,5-phosphomutase, EC 5.4.2.7
   deoxyribose-1-phosphate <-> deoxyribose-5-phosphate  (cytosol)
   Genes: jaz:YQ44_22100

13. Deoxyribokinase, EC 2.7.1.15
   deoxyribose-5-phosphate + ADP + H+ <-> Thyminose + ATP  (cytosol)
   Genes: gvh:HMPREF9231_0080 or phau:PH4a_17015 or mbj:KQ51_01759 or gvh:HMPREF9231_0377

14. Gluconokinase, EC 2.7.1.12
   GLCN + ATP <-> ADP + H+ + 6-Phospho-D-gluconate  (cytosol)
   Genes: gvg:HMPREF0421_20297

15. 6-Phosphogluconolactonase, EC 3.1.1.31
   6-phospho-D-glucono-1-5-lactone + H2O <-> H+ + 6-Phospho-D-gluconate  (cytosol)
   Genes: gvg:HMPREF0421_21328

16. 6-phosphoglucose dehydrogenase, EC 1.1.1.49
   NADP + beta-D-Glucose 6-phosphate <-> NADPH + H+ + 6-phospho-D-glucono-1-5-lactone  (cytosol)
   Genes: gvg:HMPREF0421_21326

Genes: snu:SPNA45_01674, gvg:HMPREF0421_21329, gvg:HMPREF0421_20299, gvh:HMPREF9231_1170, gvh:HMPREF9231_1168, jaz:YQ44_22100, stur:STURON_00823, gvg:HMPREF0421_21328, gvh:HMPREF9231_0080, phau:PH4a_17015, mbj:KQ51_01759, gvh:HMPREF9231_0377, gvg:HMPREF0421_21239, gvg:HMPREF0421_20576, gvg:HMPREF0421_20790, gva:HMPREF0424_0902, apv:Apar_0129, gvg:HMPREF0421_21160, gvh:HMPREF9231_0708, gvg:HMPREF0421_20297, gvh:HMPREF9231_0758, gvg:HMPREF0421_21326

Subsystem: Pentose phosphate pathway